# Cardiolipin Biosynthesis CL(10:0/i-20:0/a-21:0/i-21:0) (SMP0256721)

Organism: Mus musculus
Category: Metabolite Pathway / Metabolic

## Description
Cardiolipin (CL) is an important component of the inner mitochondrial membrane where it constitutes about 20% of the total lipid composition. It is essential for the optimal function of numerous enzymes that are involved in mitochondrial energy metabolism (Wikipedia). Cardiolipin biosynthesis occurs mainly in the mitochondria, but there also exists an alternative synthesis route for CDP-diacylglycerol that takes place in the endoplasmic reticulum. This second route may supplement this pathway. All membrane-localized enzymes are coloured dark green in the image. First, dihydroxyacetone phosphate (or glycerone phosphate) from glycolysis is used by the cytosolic enzyme glycerol-3-phosphate dehydrogenase [NAD(+)] to synthesize sn-glycerol 3-phosphate. Second, the mitochondrial outer membrane enzyme glycerol-3-phosphate acyltransferase esterifies an acyl-group to the sn-1 position of sn-glycerol 3-phosphate to form 1-acyl-sn-glycerol 3-phosphate (lysophosphatidic acid or LPA). Third, the enzyme 1-acyl-sn-glycerol-3-phosphate acyltransferase converts LPA into phosphatidic acid (PA or 1,2-diacyl-sn-glycerol 3-phosphate) by esterifying an acyl-group to the sn-2 position of the glycerol backbone. PA is then transferred to the inner mitochondrial membrane to continue cardiolipin synthesis. Fourth, magnesium-dependent phosphatidate cytidylyltransferase catalyzes the conversion of PA into CDP-diacylglycerol. Fifth, CDP-diacylglycerol--glycerol-3-phosphate 3-phosphatidyltransferase synthesizes phosphatidylglycerophosphate (PGP). Sixth, phosphatidylglycerophosphatase and protein-tyrosine phosphatase dephosphorylates PGP to form phosphatidylglycerol (PG). Last, cardiolipin synthase catalyzes the synthesis of cardiolipin by transferring a phosphatidyl group from a second CDP-diacylglycerol to PG. It requires a divalent metal cation cofactor.

## Proteins
Glycerol-3-phosphate dehydrogenase [NAD(+)], cytoplasmic (Gpd1, P13707); Glycerol-3-phosphate dehydrogenase [NAD(+)], cytoplasmic (Gpd1, Q5DTS5); 1-Acyl-sn-glycerol-3-phosphate acyltransferase epsilon (Agpat5, Q9D1E8); 1-acyl-sn-glycerol-3-phosphate acyltransferase epsilon (Agpat5, Q8CGN6); Phosphatidate cytidylyltransferase 2 (Cds2, Q99L43); Phosphatidate cytidylyltransferase 2 (Cds2, Q6NSU1); CDP-diacylglycerol--glycerol-3-phosphate 3-phosphatidyltransferase, mitochondrial (Pgs1, Q8BHF7); CDP-diacylglycerol--glycerol-3-phosphate 3-phosphatidyltransferase, mitochondrial (Pgs1, Q8R4R7); Phosphatidylglycerophosphatase and protein-tyrosine phosphatase 1 (Ptpmt1, Q66GT5); Phosphatidylglycerophosphatase and protein-tyrosine phosphatase 1 (Ptpmt1, Q9D622); Glycerol-3-phosphate acyltransferase; Cardiolipin synthase

## Genes in the diagram
Gpam, Crls1

## Metabolites
CDP-DG(a-21:0/i-21:0); Coenzyme A; Cytidine monophosphate; Cytidine triphosphate; Decanoyl-CoA; Dihydroxyacetone phosphate; Glycerol 3-phosphate; Hydrogen Ion; Isoeicosanoyl-CoA; LysoPA(10:0/0:0); NAD; NADH; PA(10:0/i-20:0); PG(16:0/16:0); Phosphate; Pyrophosphate; Water

## Reactions among these elements
1. Dihydroxyacetone phosphate + NADH => Glycerol 3-phosphate + NAD; catalysed by Glycerol-3-phosphate dehydrogenase [NAD(+)], cytoplasmic (Gpd1)
2. Decanoyl-CoA + Glycerol 3-phosphate => Coenzyme A + LysoPA(10:0/0:0); catalysed by Glycerol-3-phosphate acyltransferase (Gpam), glycerol-3-phosphate acyltransferase
3. LysoPA(10:0/0:0) + Isoeicosanoyl-CoA => Coenzyme A + PA(10:0/i-20:0); catalysed by 1-Acyl-sn-glycerol-3-phosphate acyltransferase epsilon

## References
PMID 3027100, PMID 3755721, PMID 3015943, PMID 1721057, PMID 16682971, PMID 16141072